cholesterol biosynthesis (algae, late side-chain reductase) in Ectocarpus
Subsystem of 16bestgem Ectocarpus sp7, a genome-scale metabolic model of Ectocarpus. It holds 5 reactions and 8 genes.

1. cycloeucalenol lyase (cyclopropane-decyclizing) (RXN-11876)
   31-norcycloartenol -> 4α,14α-dimethyl-5α-cholesta-8,24-dien-3β-ol  (cytosol)
   Genes: Ec_05_000840_1

2. sterol,NADPH:oxygen oxidoreductase (14-methyl cleaving) (RXN-11881)
   3 dioxygen + 3 a reduced [NADPH-hemoprotein reductase] + 4α,14α-dimethyl-5α-cholesta-8,24-dien-3β-ol -> 4 H2O + 3 an oxidized [NADPH-hemoprotein reductase] + H+ + 4α-methyl-5α-cholesta-8,14,24-trien-3β-ol + formate  (cytosol)
   Genes: Ec_10_006240_1

3. sterol,NADPH:oxygen oxidoreductase (14-methyl cleaving) (RXN-11878)
   4α-methyl-5α-cholesta-8,14,24-trien-3β-ol + NADPH + H+ -> 4α-methyl-zymosterol + NADP+  (cytosol)
   Genes: (Ec_10_001280_1) or (Ec_01_003300_1)

4. RXN-11887
   5α-cholesta-7,24-dien-3β-ol + 2 a ferrocytochrome b5 + dioxygen + 2 H+ -> 7-dehydrodesmosterol + 2 a ferricytochrome b5 + 2 H2O  (cytosol)
   Genes: (Ec_01_003780_1) or (Ec_11_003100_1)

5. RXN66-27
   7-dehydrodesmosterol + NADPH + H+ -> desmosterol + NADP+  (cytosol)
   Genes: (Ec_04_004040_1) or (Ec_20_001090_1)